Cardiolipin Biosynthesis CL(18:4(6Z,9Z,12Z,15Z)/18:2(9Z,12Z)/20:5(5Z,8Z,11Z,14Z,17Z)/18:2(9Z,12Z)) (SMP0660555)

Organism: Rattus norvegicus
Category: Metabolite Pathway / Metabolic

Summary
Cardiolipin (CL) is an important component of the inner mitochondrial membrane where it constitutes about 20% of the total lipid composition. It is essential for the optimal function of numerous enzymes that are involved in mitochondrial energy metabolism (Wikipedia). Cardiolipin biosynthesis occurs mainly in the mitochondria, but there also exists an alternative synthesis route for CDP-diacylglycerol that takes place in the endoplasmic reticulum. This second route may supplement this pathway. All membrane-localized enzymes are coloured dark green in the image. First, dihydroxyacetone phosphate (or glycerone phosphate) from glycolysis is used by the cytosolic enzyme glycerol-3-phosphate dehydrogenase [NAD(+)] to synthesize sn-glycerol 3-phosphate. Second, the mitochondrial outer membrane enzyme glycerol-3-phosphate acyltransferase esterifies an acyl-group to the sn-1 position of sn-glycerol 3-phosphate to form 1-acyl-sn-glycerol 3-phosphate (lysophosphatidic acid or LPA). Third, the enzyme 1-acyl-sn-glycerol-3-phosphate acyltransferase converts LPA into phosphatidic acid (PA or 1,2-diacyl-sn-glycerol 3-phosphate) by esterifying an acyl-group to the sn-2 position of the glycerol backbone. PA is then transferred to the inner mitochondrial membrane to continue cardiolipin synthesis. Fourth, magnesium-dependent phosphatidate cytidylyltransferase catalyzes the conversion of PA into CDP-diacylglycerol. Fifth, CDP-diacylglycerol--glycerol-3-phosphate 3-phosphatidyltransferase synthesizes phosphatidylglycerophosphate (PGP). Sixth, phosphatidylglycerophosphatase and protein-tyrosine phosphatase dephosphorylates PGP to form phosphatidylglycerol (PG). Last, cardiolipin synthase catalyzes the synthesis of cardiolipin by transferring a phosphatidyl group from a second CDP-diacylglycerol to PG. It requires a divalent metal cation cofactor.

References
PMID 15057822, PMID 22673903, PMID 15489334, PMID 15632090